D-Glutamine and D-glutamate metabolism in Thermobifida fusca (strain YX)
Subsystem of Path2Models BMID000000141167, a genome-scale metabolic model of Thermobifida fusca (strain YX). It holds 6 reactions and 18 genes.
The model assigns no subsystems; reactions are grouped by the KEGG pathway of their KEGG reaction, so a group may be only a fragment of its pathway. Arrows are two-way because the pipeline did not curate directions.

1. UDP-N-acetylmuramoyl-L-alanine:D-glutamate ligase(ADP-forming) (MNXR5205_i), EC 6.3.2.9
   H(+) + ADP + phosphate + UDP-N-acetylmuramoyl-L-alanyl-D-glutamate(4-) <-> UDP-N-acetylmuramoyl-L-alaninate(3-) + ATP + D-glutamate  (intracellular)
   Genes: murD or MetaCyc_GI42_1126_MONOMER
   KEGG R02783

2. glutamate racemase (MNXR31606_i), EC 5.1.1.3
   L-glutamate <-> D-glutamate  (intracellular)
   Genes: TFU_RS10680 or MetaCyc_GI42_2177_MONOMER
   KEGG R00260

3. UDP-N-acetylmuramate:L-alanine ligase (ADP-forming) (MNXR55986_i), EC 6.3.2.8
   H(+) + UDP-N-acetylmuramoyl-L-alaninate(3-) + ADP + phosphate <-> ATP + L-alanine zwitterion + UDP-N-acetyl-alpha-D-muramate  (intracellular)
   Genes: murC or MetaCyc_GI42_1129_MONOMER
   KEGG R03193

4. L-Glutamine amidohydrolase (MNXR32746_i), EC 1.4.1.13, 1.4.7.1, 3.5.1.2, 3.5.1.38, 4.3.3.6, 6.3.5.4, 6.3.5.5
   H2O + L-glutamine zwitterion <-> NH4(+) + L-glutamate  (intracellular)
   Genes: TFU_RS04905 or glnA or MetaCyc_GI42_1075_MONOMER or MetaCyc_GI42_2107_MONOMER or MetaCyc_GI42_1074_MONOMER or MetaCyc_GI42_1163_MONOMER
   KEGG R00256

5. L-glutamate:NAD+ oxidoreductase (deaminating) (MNXR32818_i), EC 1.4.1.2, 1.4.1.3, 1.4.1.4
   H2O + NAD(+) + L-glutamate <-> H(+) + NADH(2-) + NH4(+) + 2-oxoglutarate  (intracellular)
   Genes: TFU_RS12335 or gdhA or gltB or gltD or MetaCyc_GI42_2510_MONOMER
   KEGG R00243

6. L-Glutamate:NADP+ oxidoreductase (deaminating) (MNXR33333_i), EC 1.4.1.13, 1.4.1.2, 1.4.1.3, 1.4.1.4
   H2O + NADP(+) + L-glutamate <-> H(+) + NH4(+) + 2-oxoglutarate + NADPH  (intracellular)
   Genes: gdhA or gltB or gltD or TFU_RS12335 or MetaCyc_GI42_1380_MONOMER
   KEGG R00248

Genes: TFU_RS12335, gdhA, gltB, gltD, MetaCyc_GI42_2510_MONOMER, MetaCyc_GI42_1380_MONOMER, murC, MetaCyc_GI42_1129_MONOMER, murD, MetaCyc_GI42_1126_MONOMER, TFU_RS10680, MetaCyc_GI42_2177_MONOMER, TFU_RS04905, glnA, MetaCyc_GI42_1075_MONOMER, MetaCyc_GI42_2107_MONOMER, MetaCyc_GI42_1074_MONOMER, MetaCyc_GI42_1163_MONOMER